Folate Metabolism in an organism or community that the file does not name
Subsystem of YT_bin_21_pep (JianfengLiu1/Biohydrogen_GEMs_iMeta), a genome-scale metabolic model of an organism or community that the file does not name. It holds 10 reactions and 10 genes.
The model file names no subsystems; reactions are grouped by the subsystem or pathway that their identifiers have in BiGG, VMH, KEGG or MetaCyc, so a group may be only a fragment of its pathway.

reaction | equation | compartment | EC | gene rule | PMID
Folate reductase | Folate + NADPH + H+ → 7,8-Dihydrofolate + NADP+ | cytosol | 1.5.1.3 | YT_bin_21_GM001261 | -
Formimidoyltransferase cyclodeaminase reversible | 5-Formiminotetrahydrofolate + 2 H+ → 5,10-Methenyltetrahydrofolate + Ammonium | cytosol | 4.3.1.4 | YT_bin_21_GM000233 | -
Methenyltetrahydrofolate cyclohydrolase | H2O + 5,10-Methenyltetrahydrofolate ⇌ 10-Formyltetrahydrofolate + H+ | cytosol | 1.5.1.15, 3.5.4.9 | YT_bin_21_GM000263 or YT_bin_21_GM000778 | -
Methylenetetrahydrofolate dehydrogenase (NADP) | 5,10-Methylenetetrahydrofolate + NADP+ ⇌ 5,10-Methenyltetrahydrofolate + NADPH | cytosol | 1.5.1.5 | YT_bin_21_GM000778 | -
Formate-tetrahydrofolate ligase | ATP + Formate + 5,6,7,8-Tetrahydrofolate → 10-Formyltetrahydrofolate + ADP + Phosphate | cytosol | 6.3.4.3 | YT_bin_21_GM000263 | -
Glycine Cleavage System | Glycine + NAD+ + 5,6,7,8-Tetrahydrofolate → CO2 + 5,10-Methylenetetrahydrofolate + NADH + Ammonium | cytosol | 1.4.4.2, 1.8.1.4, 2.1.2.10 | YT_bin_21_GM000012 or YT_bin_21_GM000897 or (YT_bin_21_GM000897 and YT_bin_21_GM001400 and YT_bin_21_GM001401) | -
Methylenetetrahydrofolate dehydrogenase  NAD | 5,10-Methylenetetrahydrofolate + NAD+ → 5,10-Methenyltetrahydrofolate + NADH | cytosol | 1.5.1.15 | YT_bin_21_GM000778 | -
2-amino-4-hydroxy-6-hydroxymethyldihydropteridine diphosphokinase | 2 Amino 4 hydroxy 6 hydroxymethyl 7 8 dihydropteridine + ATP → 2 Amino 4 hydroxy 6 hydroxymethyl 7 8 dihydropteridine diphosphate + AMP + H+ | cytosol | - | YT_bin_21_GM001209 | -
Dihydropteroate synthase | 2 Amino 4 hydroxy 6 hydroxymethyl 7 8 dihydropteridine diphosphate + 4-Aminobenzoate → Dihydropteroate + Diphosphate | cytosol | 2.5.1.15 | YT_bin_21_GM001378 | -
Unk 49 | 2-Amino-4-hydroxy-6-(erythro-1,2,3-trihydroxypropyl)dihydropteridine triphosphate + 2 H2O → Dihydroneopterin + H+ + Phosphate + Diphosphate | cytosol | - | - | -